EbieneusiH348 (maureencarey/paradigm): Cofactor and Prosthetic Group Biosynthesis
Organism: an organism or community that the file does not name
26 reactions and 18 genes.
The model file names no subsystems; reactions are grouped by the subsystem or pathway that their identifiers have in BiGG, VMH, KEGG or MetaCyc, so a group may be only a fragment of its pathway.

reaction | equation | compartment | EC | gene rule | PMID
E4PD: Erythrose 4-phosphate dehydrogenase | D-Erythrose 4-phosphate + H2O + NAD+ => 4-Phospho-D-erythronate + 2 H+ + NADH | cytosol | 1.2.1.72 | EBI_24602-t26_1-p1 | -
GLUTRS: Glutamyl-tRNA synthetase | ATP + L-Glutamate + TRNA (Glu) => AMP + L-Glutamyl-tRNA(Glu) + Diphosphate | cytosol | 6.1.1.24, 6.1.1.17 | EBI_22577-t26_1-p1 | -
PANTS: Pantothenate synthase | Beta-Alanine + ATP + (R)-Pantoate => AMP + H+ + (R)-Pantothenate + Diphosphate | cytosol | 6.3.2.1 | EBI_26854-t26_1-p1 | -
THZPSN: Thiazole phosphate synthesis | ATP + L-Cysteine + 1-deoxy-D-xylulose 5-phosphate + L-Tyrosine => 4-Hydroxy-benzyl alcohol + 4-Methyl-5-(2-phosphoethyl)-thiazole + L-Alanine + AMP + CO2 + H2O + H+ + Diphosphate | cytosol | - | EBI_23142-t26_1-p1 or EBI_23264-t26_1-p1 | -
ALATA_L2: Alanine transaminase | L-Alanine + Pyridoxal 5'-phosphate => Pyridoxamine 5'-phosphate + Pyruvate | cytosol | - | EBI_21800-t26_1-p1 or EBI_22494-t26_1-p1 | -
FLVR: Flavin reductase | H+ + NADPH + Riboflavin => NADP+ + Reduced riboflavin | cytosol | 1.5.1.41, 1.5.1.30 | EBI_26091-t26_1-p1 | -
FMNRx: FMN reductase | FMN + H+ + NADH => Reduced FMN + NAD+ | cytosol | 1.5.1.41, 1.5.1.42, 1.5.1.39, 1.5.1.-, 1.5.1.36 | EBI_23585-t26_1-p1 | -
FMNRx2: FMN reductase | FMN + H+ + NADPH => Reduced FMN + NADP+ | cytosol | 1.5.1.39, 1.5.1.-, 1.5.1.38 | EBI_23585-t26_1-p1 or EBI_26091-t26_1-p1 | -
OGMEACPR: 3-Oxo-glutaryl-[ACP] methyl ester reductase | H+ + NADPH + 3-Oxo-glutaryl-[acyl-carrier protein] methyl ester => 3-Hydroxyglutaryl-[acyl-carrier protein] methyl ester + NADP+ | cytosol | - | EBI_21762-t26_1-p1 or EBI_22455-t26_1-p1 or EBI_23584-t26_1-p1 | -
ALATA_D2: D-alanine transaminase | D-Alanine + Pyridoxal 5'-phosphate => Pyridoxamine 5'-phosphate + Pyruvate | cytosol | - | EBI_21800-t26_1-p1 or EBI_22494-t26_1-p1 | -
DHFR: Dihydrofolate reductase | 7,8-Dihydrofolate + H+ + NADPH => NADP+ + 5,6,7,8-Tetrahydrofolate | cytosol | 1.5.1.3 | EBI_22497-t26_1-p1 | -
FADRx2: FAD reductase | FAD + H+ + NADPH => FADH2 + NADP+ | cytosol | 1.5.1.45, 1.5.1.30 | EBI_26091-t26_1-p1 | -
GRTT: Geranyltranstransferase | Geranyl diphosphate + Isopentenyl diphosphate => Farnesyl diphosphate + Diphosphate | cytosol | 2.5.1.10 | EBI_23267-t26_1-p1 | -
UDCPDPS: Undecaprenyl diphosphate synthase | Farnesyl diphosphate + 8 Isopentenyl diphosphate => 8 Diphosphate + Undecaprenyl diphosphate | cytosol | 2.5.1.31 | EBI_23267-t26_1-p1 | -
OPMEACPS: 3-Oxo-pimeloyl-[ACP] methyl ester synthase | Glutaryl-[acyl-carrier protein] methyl ester + H+ + Malonyl-[acyl-carrier protein] => Acyl carrier protein + CO2 + 3-Oxo-pimeloyl-[acyl-carrier protein] methyl ester | cytosol | - | EBI_22113-t26_1-p1 | -
OPMEACPR: 3-Oxo-pimeloyl-[ACP] methyl ester reductase | H+ + NADPH + 3-Oxo-pimeloyl-[acyl-carrier protein] methyl ester => 3-Hydroxypimeloyl-[acyl-carrier protein] methyl ester + NADP+ | cytosol | - | EBI_21762-t26_1-p1 or EBI_22455-t26_1-p1 or EBI_23584-t26_1-p1 | -
DNTPPA: Dihydroneopterin triphosphate pyrophosphatase | 2-Amino-4-hydroxy-6-(erythro-1,2,3-trihydroxypropyl)dihydropteridine triphosphate + H2O => Dihydroneopterin monophosphate + H+ + Diphosphate | cytosol | 3.6.1.67 | EBI_22771-t26_1-p1 | -
DNMPPA: Dihydroneopterin monophosphate dephosphorylase | Dihydroneopterin monophosphate + H2O => Dihydroneopterin + Phosphate | cytosol | 3.6.1.- | EBI_22771-t26_1-p1 | -
ENTCS: Enterochelin synthase | 3 (2,3-Dihydroxybenzoyl)adenylate + 3 L-seryl-AMP => 6 AMP + Enterochelin + 9 H+ | cytosol | - | EBI_24488-t26_1-p1 | -
SUCBZL: O-succinylbenzoate-CoA ligase | ATP + CoA + O-Succinylbenzoate => AMP + Diphosphate + O-Succinylbenzoyl-CoA | cytosol | 6.2.1.26 | EBI_26133-t26_1-p1 | -
MOADSUx: MoaD sulfuration (nadh, assumed) | IscS with bound sulfur + MoaD Protein with bound AMP + NADH => AMP + IscS sulfur acceptor protein + MoaD Protein with thiocarboxylate + NAD+ | cytosol | - | EBI_23264-t26_1-p1 | -
ICYSDS: ISC Cysteine desulfuration | L-Cysteine + IscS sulfur acceptor protein => L-Alanine + IscS with bound sulfur | cytosol | - | EBI_23264-t26_1-p1 | -
I2FE2SS: ISC [2Fe-2S] Synthesis | FADH2 + 2 Fe2+ + 2 IscS with bound sulfur + IscU scaffold protein => FAD + 6 H+ + 2 IscS sulfur acceptor protein + IscU with bound [2Fe-2S] cluster | cytosol | - | EBI_23264-t26_1-p1 | -
I2FE2SS2: ISC [2Fe-2S] Synthesis II | FADH2 + 2 Fe2+ + 2 IscS with bound sulfur + IscU with bound [2Fe-2S] cluster => FAD + 6 H+ + 2 IscS sulfur acceptor protein + IscU with two bound [2Fe-2S] clusters | cytosol | - | EBI_23264-t26_1-p1 | -
I2FE2SR: ISC [2Fe-2S] regeneration | [2Fe-1S] desulfurated iron-sulfur cluster + IscS with bound sulfur + IscU scaffold protein => 4 H+ + IscS sulfur acceptor protein + IscU with bound [2Fe-2S] cluster | cytosol | - | EBI_23264-t26_1-p1 | -
THZPSN3: Thiazole phosphate synthesis | ATP + Dehydroglycine + 1-deoxy-D-xylulose 5-phosphate + H+ + IscS with bound sulfur + NADPH => 4-Methyl-5-(2-phosphoethyl)-thiazole + AMP + CO2 + 2 H2O + IscS sulfur acceptor protein + NADP+ + Diphosphate | cytosol | - | EBI_23142-t26_1-p1 or EBI_23264-t26_1-p1 | -

Genes: EBI_24602-t26_1-p1, EBI_22577-t26_1-p1, EBI_23264-t26_1-p1, EBI_26854-t26_1-p1, EBI_23142-t26_1-p1, EBI_22771-t26_1-p1, EBI_26091-t26_1-p1, EBI_23585-t26_1-p1, EBI_21762-t26_1-p1, EBI_22455-t26_1-p1, EBI_23584-t26_1-p1, EBI_23267-t26_1-p1, EBI_21800-t26_1-p1, EBI_22494-t26_1-p1, EBI_22497-t26_1-p1, EBI_22113-t26_1-p1, EBI_24488-t26_1-p1, EBI_26133-t26_1-p1